Pathway: Cell cycle - Caulobacter - Bradyrhizobium sp. RDM4
KEGG pathway brar04112
Organism: Bradyrhizobium sp. RDM4 (Prokaryotes > Bacteria > Alphaproteobacteria > Bradyrhizobium)
The steps and any description are KEGG's general ones. This genome's genes are matched to them by orthology.
Only part of this genome's gene assignments is listed here.
Class: Cellular Processes > Cell growth and death

Genes
ftsZ (ACKN7S_17165): cell division protein FtsZ [K03531]
ftsA (ACKN7S_17160): cell division protein FtsA [K03590]
ACKN7S_34495: ATP-binding protein [K11357; EC 2.7.13.3]
rseP (ACKN7S_27205): regulator of sigma E protease [K11749; EC 3.4.24.-]
cckA (ACKN7S_22815): cell cycle histidine kinase CckA [K13587; EC 2.7.13.3]
cpdR (ACKN7S_12910): two-component system, cell cycle response regulator CpdR [K13589]
